Glutathione metabolism in Bacteroidales bacterium Phil12
Subsystem of 1958820.0 (lanl/friendlyNets), a genome-scale metabolic model of Bacteroidales bacterium Phil12. It holds 3 reactions and 5 genes.
The model file names no subsystems; reactions are grouped by the subsystem or pathway that their identifiers have in BiGG, VMH, KEGG or MetaCyc, so a group may be only a fragment of its pathway.

1. Glutathione:hydrogen-peroxide oxidoreductase (rxn00205_c0), EC 1.11.1.9
   2 GSH + H2O2 -> Oxidized glutathione + 2 H2O  (cytosol)
   Genes: MDA3823054.1

2. glutathione gamma-glutamylaminopeptidase (rxn00350_c0), EC 2.3.2.2, 3.4.19.13
   H2O + GSH <-> L-Glutamate + Cys-Gly  (cytosol)
   Genes: MDA3821278.1

3. L-cysteinylglycine dipeptidase (rxn00650_c0), EC 3.4.11.1, 3.4.11.2, 3.4.11.23
   H2O + Cys-Gly <-> Glycine + L-Cysteine  (cytosol)
   Genes: MDA3822198.1 or MDA3822746.1 or MDA3822632.1 or MDA3822198.1